One subsystem of blankName (kaist-sbml/BtaSBML2964), a genome-scale metabolic model of Homo sapiens: 93 reactions and 104 genes.

- 5-pp-inspP5 + H2O => H+ + myo-inositol-hexakisphosphate + Pi in the nucleus. 5-Diphosphoinositol pentakisphosphate diphosphohydrolase (EC 2.7.4.21), encoded by IP6K2 or PPIP5K2 or IP6K3 or PPIP5K1 or IP6K1.
- 1D-myo-inositol-1,3,4,6-tetrakisphosphate + ATP => 1D-myo-inositol-1,3,4,5,6-pentakisphosphate + ADP + H+ in the nucleus. ATP:1D-myo-inositol-1,3,4,6-tetrakisphosphate 5-phosphotransferase (EC 2.7.1.151), encoded by IPMK.
- 1D-myo-inositol-bisdiphosphate-tetrakisphosphate + 2 H2O => 1D-myo-inositol-1,3,4,5,6-pentakisphosphate + H+ + Pi + PPi in the nucleus. MAR08836 (EC 2.7.4.21), encoded by IP6K2 or PPIP5K2 or IP6K3 or PPIP5K1 or IP6K1.
- ATP + 1-phosphatidyl-1D-myo-inositol-4-phosphate => ADP + H+ + 1-phosphatidyl-1D-myo-inositol-3,4-bisphosphate in the endoplasmic reticulum. Phosphatidylinositol 4-Phosphate 3-Kinase, Endoplasmic Reticulum (EC 2.7.1.68), encoded by PIK3C2B. PMID 9830063.
- H2O + PI pool => 1,2-diacylglycerol-LD-PI pool + H+ + inositol-1-phosphate in the cytosol. MAR00663 (EC 3.1.4.11), encoded by PLCB4 or PLCH1 or PLCD4 or PLCL1 or PLCG1 or PLCE1 or PLCZ1 or PLCH2 or PLCB3 or PLCL2 or PLCD3 or PLCB1 or PLCD1 or PLCG2 or PLCXD2. PMID 11509606, 7356635.
- inositol-1-phosphate => glucose-6-phosphate in the cytosol. MAR04308 (EC 5.5.1.4), encoded by ISYNA1. PMID 12941308.
- glucose-6-phosphate => 1D-myo-inositol-3-phosphate in the cytosol. 1D-myo-inositol-3-phosphate lyase (isomerizing) (EC 5.5.1.4), encoded by ISYNA1.
- 1D-myo-inositol-3-phosphate + H2O => inositol + Pi in the cytosol. 1D-myo-inositol 3-phosphate phosphohydrolase (EC 3.1.3.25), encoded by BPNT2 or IMPA2.
- inositol + O2 => glucuronate + H+ + H2O in the cytosol. myo-Inositol:oxygen oxidoreductase (EC 1.13.99.1), encoded by MIOX. PMID 15504367, 2226462, 6822903.
- H2O + inositol-1-phosphate => inositol + Pi in the cytosol. 1D-myo-inositol 1-phosphate phosphohydrolase (EC 3.1.3.25), encoded by BPNT2 or IMPA2. PMID 1319157, 2829849, 2906139, 2999094.
- ATP + PI pool => 1-phosphatidyl-1D-myo-inositol-3-phosphate + ADP + H+ in the cytosol. ATP:1-phosphatidyl-1D-myo-inositol 3-phosphotransferase (EC 2.7.1.137), encoded by PIK3C3.
- 1-phosphatidyl-1D-myo-inositol-3-phosphate + H2O => PI pool + Pi in the cytosol. 1-Phosphatidyl-1D-myo-inositol 3-phosphate 3-phosphohydrolase (EC 3.1.3.64), encoded by MTMR12 or MTM1. PMID 7556092.
- ATP + PI pool => 1-phosphatidyl-1D-myo-inositol-4-phosphate + ADP + H+ in the cytosol. ATP:1-Phosphatidyl-1D-myo-inositol 4-phosphotransferase (EC 2.7.1.67), encoded by PI4K2B or PI4KB or PI4K2A or PI4KA. PMID 7556092.
- 1-phosphatidyl-1D-myo-inositol-4-phosphate + H2O => PI pool + Pi in the cytosol. ATP:1-Phosphatidyl-1D-myo-inositol 4-phosphotransferase (EC 3.1.3.-), encoded by MTMR7 or PHPT1 or MTMR1 or MTMR2 or MTMR8 or TNS2 or NT5DC3 or FIG4 or PLPPR5 or NT5C or SGPP1 or CTDSPL2 or PTPRQ or MTMR6 or DUSP11 or PTPDC1 or PLPP7 or SGPP2 or MTMR14 or INPPL1 or PMPCA or INPP5F or NT5M or PLPP6 or SACM1L or MDP1. PMID 7556092.
- ATP + PI pool => 1-phosphatidyl-1D-myo-inositol-5-phosphate + ADP + H+ in the cytosol. MAR06579 (EC 2.7.1.68), encoded by PIP5K1B or PIP5K1A or PIP5KL1 or PIP5K1C. PMID 9211928, 10231032, 11493657, 10358929.
- 1-phosphatidyl-1D-myo-inositol-5-phosphate + ATP => ADP + H+ + phosphatidylinositol-4,5-bisphosphate in the cytosol. ATP:1-phosphatidyl-1D-myo-inositol-5-phosphate 4-phosphotransferase (EC 2.7.1.149), encoded by PIP4K2A or PIP4K2C or PIP4K2B. PMID 9356448, 7567999, 11756679, 9295334, 7567999, 11756679, 9356448, 7556092.
- H2O + phosphatidylinositol-4,5-bisphosphate => 1-phosphatidyl-1D-myo-inositol-4-phosphate + Pi in the cytosol. Phosphatidyl-myo-inositol-4,5-bisphosphate 4-phosphohydrolase (EC 3.1.3.36), encoded by SYNJ2 or OCRL or INPP5E or SYNJ1 or INPP5B.
- 1-phosphatidyl-1D-myo-inositol-4-phosphate + ATP => 1-phosphatidyl-1D-myo-inositol-3,4-bisphosphate + ADP + H+ in the cytosol. ATP:1-phosphatidyl-1D-myo-inositol-4-phosphate 3-phosphotransferase (EC 2.7.1.154), encoded by (PIK3C2A and PIK3C2B) or PIK3C2G or PIK3R5.
- 1-phosphatidyl-1D-myo-inositol-3,4-bisphosphate + H2O => 1-phosphatidyl-1D-myo-inositol-3-phosphate + Pi in the cytosol. 1-phosphatidyl-1D-myo-inositol-3,4-bisphosphate 4-phosphohydrolase (EC 3.1.3.66), encoded by INPP4A or INPP4B.
- 1-phosphatidyl-1D-myo-inositol-3-phosphate + ATP => 1-phosphatidyl-myo-inositol-3,5-bisphosphate + ADP + H+ in the cytosol. ATP:1-phosphatidyl-1D-myo-inositol-3-phosphate 5-phosphotransferase (EC 2.7.1.150), encoded by PIKFYVE. PMID 9211928, 10231032, 11493657, 10358929.
- 1-phosphatidyl-myo-inositol-3,5-bisphosphate + H2O => 1-phosphatidyl-1D-myo-inositol-3-phosphate + Pi in the cytosol. MAR06545 (EC 3.1.3.-), encoded by MTMR7 or PHPT1 or MTMR1 or MTMR2 or MTMR8 or TNS2 or NT5DC3 or FIG4 or PLPPR5 or NT5C or SGPP1 or CTDSPL2 or PTPRQ or MTMR6 or DUSP11 or PTPDC1 or PLPP7 or SGPP2 or MTMR14 or INPPL1 or PMPCA or INPP5F or ASB12 or NT5M or PLPP6 or SACM1L or MDP1.
- 1-phosphatidyl-1D-myo-inositol-3-phosphate + ATP => 1-phosphatidyl-1D-myo-inositol-3,4-bisphosphate + ADP + H+ in the cytosol. MAR08813 (EC 2.7.1.68), encoded by PIP5K1B or PIP5K1A or PIP5KL1 or PIP5K1C.
- 1-phosphatidyl-1D-myo-inositol-3,4-bisphosphate + H2O => 1-phosphatidyl-1D-myo-inositol-4-phosphate + Pi in the cytosol. 1-Phosphatidyl-1D-myo-inositol 3,4-bisphosphate 3-phosphohydrolase (EC 3.1.3.67), encoded by TPTE2 or PTEN.
- 1-phosphatidyl-1D-myo-inositol-4-phosphate + ATP => ADP + H+ + phosphatidylinositol-4,5-bisphosphate in the cytosol. ATP:1-phosphatidyl-1D-myo-inositol-4-phosphate 5-phosphotransferase (EC 2.7.1.68), encoded by PIP5K1B or PIP5K1A or PIP5KL1 or PIP5K1C.
- H2O + phosphatidylinositol-4,5-bisphosphate => 1-phosphatidyl-1D-myo-inositol-5-phosphate + Pi in the cytosol. 1-phosphatidyl-1D-myo-inositol-4,5-bisphosphate 4-phosphohydrolase (EC 3.1.3.78), encoded by PIP4P2 or PIP4P1.
- 1-phosphatidyl-1D-myo-inositol-5-phosphate + H2O => PI pool + Pi in the cytosol. MAR06583 (EC 3.1.3.67), encoded by TPTE2 or PTEN. PMID 7556092, 9367831.
- 1-phosphatidyl-1D-myo-inositol-5-phosphate + ATP => 1-phosphatidyl-myo-inositol-3,5-bisphosphate + ADP + H+ in the cytosol. MAR06587 (EC 2.7.1.137), encoded by PIK3C3. PMID 9211928, 9043658, 11493657, 10358929.
- 1-phosphatidyl-1D-myo-inositol-5-phosphate + ATP => ADP + H+ + phosphatidylinositol-3,5-bisphosphate in the cytosol. MAR08824 (EC 2.7.1.137), encoded by PIK3C3.
- H2O + phosphatidylinositol-3,5-bisphosphate => 1-phosphatidyl-1D-myo-inositol-5-phosphate + Pi in the cytosol. MAR06591 (EC 3.1.3.-), encoded by MTMR7 or PHPT1 or MTMR1 or MTMR2 or MTMR8 or TNS2 or NT5DC3 or FIG4 or PLPPR5 or NT5C or SGPP1 or CTDSPL2 or PTPRQ or MTMR6 or DUSP11 or PTPDC1 or PLPP7 or SGPP2 or MTMR14 or INPPL1 or PMPCA or INPP5F or NT5M or PLPP6 or SACM1L or MDP1. PMID 7556092.
- ATP + phosphatidylinositol-3,5-bisphosphate => ADP + H+ + phosphatidylinositol-3,4,5-trisphosphate in the cytosol. MAR06595 (EC 2.7.1.68), encoded by PIP5K1B or PIP5K1A or PIP5KL1 or PIP5K1C. PMID 9211928, 10231032, 11493657, 10358929.
- H2O + phosphatidylinositol-3,4,5-trisphosphate => phosphatidylinositol-4,5-bisphosphate + Pi in the cytosol. Phosphatidylinositol-3,4,5-trisphosphate 3-phosphohydrolase (EC 3.1.3.67), encoded by TPTE2 or PTEN.
- ATP + phosphatidylinositol-4,5-bisphosphate => ADP + H+ + phosphatidylinositol-3,4,5-trisphosphate in the cytosol. ATP:1-phosphatidyl-1D-myo-inositol-4,5-bisphosphate 3-phosphotransferase (EC 2.7.1.153), encoded by (PIK3CA and PIK3R1) or PIK3CB or PIK3R2 or PIK3CG or PIK3R3 or PIK3R5 or PIK3CD or PIK3R6.
- H2O + phosphatidylinositol-3,4,5-trisphosphate => 1-phosphatidyl-1D-myo-inositol-3,4-bisphosphate + Pi in the cytosol. 1-phosphatidyl-1D-myo-inositol-3,4,5-trisphosphate 5-phosphohydrolase (EC 3.1.3.-), encoded by MTMR7 or PHPT1 or MTMR1 or MTMR2 or MTMR8 or TNS2 or NT5DC3 or FIG4 or PLPPR5 or NT5C or SGPP1 or CTDSPL2 or PTPRQ or MTMR6 or DUSP11 or PTPDC1 or PLPP7 or SGPP2 or MTMR14 or INPPL1 or PMPCA or INPP5F or ASB12 or NT5M or PLPP6 or SACM1L or MDP1. PMID 7556092.
- 1-phosphatidyl-1D-myo-inositol-3,4-bisphosphate + ATP => ADP + H+ + phosphatidylinositol-3,4,5-trisphosphate in the cytosol. MAR06592 (EC 2.7.1.68), encoded by PIP5K1B or PIP5K1A or PIP5KL1 or PIP5K1C. PMID 9211928, 10231032, 11493657, 10358929.
- H2O + phosphatidylinositol-3,4,5-trisphosphate => phosphatidylinositol-3,5-bisphosphate + Pi in the cytosol. MAR06558 (EC 3.1.3.67), encoded by TPTE2 or PTEN. PMID 7556092.
- H2O + phosphatidylinositol-4,5-bisphosphate => 1,2-diacylglycerol-LD-PI pool + D-myo-inositol-1,4,5-trisphosphate + H+ in the cytosol. 1-Phosphatidyl-1D-myo-inositol-4,5-bisphosphate inositoltrisphosphohydrolase (EC 3.1.4.11), encoded by PLCB4 or PLCH1 or PLCD4 or PLCL1 or PLCG1 or PLCE1 or PLCZ1 or PLCH2 or PLCB3 or PLCL2 or PLCD3 or PLCB1 or PLCD1 or PLCG2 or PLCXD2.
- D-myo-inositol-1,4,5-trisphosphate + H2O => 1D-myo-inositol-1,4-bisphosphate + Pi in the cytosol. D-myo-Inositol-1,4,5-trisphosphate 5-phosphohydrolase (EC 3.1.3.56), encoded by INPP5A or INPP5K or INPP5J.
- 1D-myo-inositol-1,4-bisphosphate + H2O => 1D-myo-inositol-4-phosphate + Pi in the cytosol. D-myo-Inositol-1,4-bisphosphate 1-phosphohydrolase (EC 3.1.3.57), encoded by INPP1.
- 1D-myo-inositol-4-phosphate + H2O => inositol + Pi in the cytosol. 1D-myo-inositol 4-phosphate phosphohydrolase (EC 3.1.3.25), encoded by BPNT2 or IMPA2.
- 1D-myo-inositol-1,4-bisphosphate + H2O => inositol-1-phosphate + Pi in the cytosol. MAR08806, no gene assigned.
- ATP + D-myo-inositol-1,4,5-trisphosphate => 1D-myo-inositol-1,3,4,5-tetrakisphosphate + ADP + H+ in the cytosol. ATP:1D-myo-inositol-1,4,5-trisphosphate 3-phosphotransferase (EC 2.7.1.127), encoded by ITPKC or ITPKA or ITPKB.
- 1D-myo-inositol-1,3,4,5-tetrakisphosphate + H2O => D-myo-inositol-1,4,5-trisphosphate + Pi in the cytosol. D-myo-Inositol 1,3,4,5-tetrakisphosphate 3-phosphohydrolase (EC 3.1.3.62), encoded by MINPP1.
- ATP + D-myo-inositol-1,4,5-trisphosphate => 1D-myo-inositol-1,4,5,6-tetrakisphosphate + ADP + H+ in the cytosol. ATP:1D-myo-inositol-1,4,5-trisphosphate 6-phosphotransferase (EC 2.7.1.151), encoded by IPMK.
- 1D-myo-inositol-1,4,5,6-tetrakisphosphate + ATP => 1D-myo-inositol-1,3,4,5,6-pentakisphosphate + ADP + H+ in the cytosol. ATP:1D-myo-inositol-1,4,5,6-tetrakisphosphate 3-phosphotransferase (EC 2.7.1.151), encoded by IPMK.
- 1D-myo-inositol-1,3,4,5,6-pentakisphosphate + ADP + H+ <=> 1D-myo-inositol-3,4,5,6-tetrakisphosphate + ATP in the cytosol. ATP:1D-myo-inositol-3,4,5,6-tetrakisphosphate 1-phosphotransferase (EC 2.7.1.134), encoded by ITPK1.
- 1D-myo-inositol-1,3,4,5,6-pentakisphosphate + ATP => ADP + H+ + myo-inositol-hexakisphosphate in the cytosol. ATP:1D-myo-inositol 1,3,4,5,6-pentakisphosphate 2-phosphotransferase (EC 2.7.1.158), encoded by IPPK.
- ATP + myo-inositol-hexakisphosphate => 5-pp-inspP5 + ADP in the cytosol. ATP:1D-myo-inositol-hexakisphosphate 5-phosphotransferase (EC 2.7.4.21), encoded by IP6K2 or PPIP5K2 or IP6K3 or PPIP5K1 or IP6K1.
- 5-pp-inspP5 + H2O => H+ + myo-inositol-hexakisphosphate + Pi in the cytosol. 5-Diphosphoinositol pentakisphosphate diphosphohydrolase (EC 3.6.1.52), encoded by NUDT4 or NUDT10 or NUDT3.
- 5-pp-inspP5 + ATP => 1D-myo-inositol-bisdiphosphate-tetrakisphosphate + ADP in the cytosol. ATP:1D-myo-inositol-5-diphosphate-pentakisphosphate phosphotransferase (EC 2.7.4.24), encoded by PPIP5K2 or PPIP5K1.
- 1D-myo-inositol-bisdiphosphate-tetrakisphosphate + 2 H2O => 1D-myo-inositol-1,3,4,5,6-pentakisphosphate + H+ + Pi + PPi in the cytosol. MAR08835 (EC 2.7.4.21), encoded by IP6K2 or PPIP5K2 or IP6K3 or PPIP5K1 or IP6K1.
- 1D-myo-inositol-1,3,4,5,6-pentakisphosphate + H2O => 1D-myo-inositol-1,4,5,6-tetrakisphosphate + Pi in the cytosol. MAR10067, encoded by IPMK.
- 1D-myo-inositol-1,4,5,6-tetrakisphosphate + H2O => D-myo-inositol-1,4,5-trisphosphate + Pi in the cytosol. MAR10068, no gene assigned.
- 1D-myo-inositol-1,3,4,5-tetrakisphosphate + H2O => 1D-myo-inositol-1,3,4-trisphosphate + Pi in the cytosol. D-myo-Inositol 1,3,4,5-tetrakisphosphate 5-phosphohydrolase (EC 3.1.3.56, 3.1.3.86), encoded by INPP5A or INPP5K or INPP5D or INPP5J.
- 1D-myo-inositol-1,3,4-trisphosphate + ATP => 1D-myo-inositol-1,3,4,5-tetrakisphosphate + ADP + H+ in the cytosol. ATP:1D-myo-inositol-1,3,4-trisphosphate 5-phosphotransferase (EC 2.7.1.159), encoded by ITPK1.
- 1D-myo-inositol-1,3,4-trisphosphate + ATP => 1D-myo-inositol-1,3,4,6-tetrakisphosphate + ADP + H+ in the cytosol. ATP:1D-myo-inositol-1,3,4-trisphosphate 6-phosphotransferase (EC 2.7.1.159), encoded by ITPK1.
- 1D-myo-inositol-1,3,4,6-tetrakisphosphate + ATP => 1D-myo-inositol-1,3,4,5,6-pentakisphosphate + ADP + H+ in the cytosol. ATP:1D-myo-inositol-1,3,4,6-tetrakisphosphate 5-phosphotransferase (EC 2.7.1.140), encoded by IPMK.
- 1D-myo-inositol-1,3,4-trisphosphate + H2O => 1D-myo-inositol-3,4-bisphosphate + Pi in the cytosol. D-myo-Inositol 1,3,4-trisphosphate 1-phosphohydrolase (EC 3.1.3.57), encoded by INPP1.
- 1D-myo-inositol-3,4-bisphosphate + H2O => 1D-myo-inositol-3-phosphate + Pi in the cytosol. D-myo-Inositol-3,4-bisphosphate 4-phosphohydrolase (EC 3.1.3.66), encoded by INPP4A or INPP4B.
- 1D-myo-inositol-1,3,4-trisphosphate + H2O => inositol-1,3-bisphosphate + Pi in the cytosol. MAR08801, no gene assigned.
- H2O + inositol-1,3-bisphosphate => inositol-1-phosphate + Pi in the cytosol. D-myo-Inositol-1,3-bisphosphate 3-phosphohydrolase, encoded by MTM1.
- 1-phosphatidyl-1D-myo-inositol-4-phosphate + H2O => 1,2-diacylglycerol-LD-PI pool + 1D-myo-inositol-1,4-bisphosphate + H+ in the cytosol. MAR08822 (EC 3.1.4.11), encoded by PLCB4 or PLCH1 or PLCD4 or PLCL1 or PLCG1 or PLCE1 or PLCZ1 or PLCH2 or PLCB3 or PLCL2 or PLCD3 or PLCB1 or PLCD1 or PLCG2 or PLCXD2.
- 1-phosphatidyl-1D-myo-inositol-3-phosphate + ATP => ADP + H+ + phosphatidylinositol-3,5-bisphosphate in the cytosol. MAR08815 (EC 2.7.1.68), encoded by PIP5K1B or PIP5K1A or PIP5KL1 or PIP5K1C.
- ATP + PI pool => 1-phosphatidyl-1D-myo-inositol-5-phosphate + ADP + H+ in the Golgi apparatus. MAR06580 (EC 2.7.1.68), encoded by PIP5K1B or PIP5K1A or PIP5KL1 or PIP5K1C. PMID 9211928, 10231032, 11493657, 10358929.
- 1-phosphatidyl-1D-myo-inositol-5-phosphate + H2O => PI pool + Pi in the Golgi apparatus. MAR06584 (EC 3.1.3.67), encoded by TPTE2 or PTEN. PMID 7556092, 9367831.
- 1-phosphatidyl-1D-myo-inositol-5-phosphate + ATP => 1-phosphatidyl-myo-inositol-3,5-bisphosphate + ADP + H+ in the Golgi apparatus. MAR06588 (EC 2.7.1.137), encoded by PIK3C3. PMID 9211928, 9043658, 11493657, 10358929.
- ATP + PI pool => 1-phosphatidyl-1D-myo-inositol-5-phosphate + ADP + H+ in the endoplasmic reticulum. MAR06581 (EC 2.7.1.68), encoded by PIP5K1B or PIP5K1A or PIP5KL1 or PIP5K1C. PMID 9211928, 10231032, 11493657, 10358929.
- 1-phosphatidyl-1D-myo-inositol-5-phosphate + H2O => PI pool + Pi in the endoplasmic reticulum. MAR06585 (EC 3.1.3.67), encoded by TPTE2 or PTEN. PMID 7556092, 9367831.
- ATP + PI pool => 1-phosphatidyl-1D-myo-inositol-3-phosphate + ADP + H+ in the endoplasmic reticulum. ATP:1-phosphatidyl-1D-myo-inositol 3-phosphotransferase (EC 2.7.1.154), encoded by (PIK3C2A and PIK3C2B) or PIK3C2G.
- 1-phosphatidyl-1D-myo-inositol-5-phosphate + ATP => 1-phosphatidyl-myo-inositol-3,5-bisphosphate + ADP + H+ in the endoplasmic reticulum. MAR06589 (EC 2.7.1.137), encoded by PIK3C3. PMID 9211928, 9043658, 11493657, 10358929.
- 1-phosphatidyl-1D-myo-inositol-5-phosphate + ATP => ADP + H+ + phosphatidylinositol-3,5-bisphosphate in the endoplasmic reticulum. MAR08825 (EC 2.7.1.154), encoded by (PIK3C2A and PIK3C2B) or PIK3C2G.
- 1D-myo-inositol-1,3,4,5-tetrakisphosphate + ATP => 1D-myo-inositol-1,3,4,5,6-pentakisphosphate + ADP + H+ in the nucleus. MAR08799 (EC 2.7.1.151), encoded by IPMK.
- 1D-myo-inositol-1,4,5,6-tetrakisphosphate + ATP => 1D-myo-inositol-1,3,4,5,6-pentakisphosphate + ADP + H+ in the nucleus. ATP:1D-myo-inositol-1,4,5,6-tetrakisphosphate 3-phosphotransferase (EC 2.7.1.151), encoded by IPMK.
- ATP + D-myo-inositol-1,4,5-trisphosphate => 1D-myo-inositol-1,4,5,6-tetrakisphosphate + ADP + H+ in the nucleus. ATP:1D-myo-inositol-1,4,5-trisphosphate 6-phosphotransferase (EC 2.7.1.151), encoded by IPMK.
- ATP + D-myo-inositol-1,4,5-trisphosphate => 1D-myo-inositol-1,3,4,5-tetrakisphosphate + ADP + H+ in the nucleus. ATP:1D-myo-inositol-1,4,5-trisphosphate 3-phosphotransferase (EC 2.7.1.151), encoded by IPMK.
- H2O + phosphatidylinositol-3,4,5-trisphosphate => phosphatidylinositol-4,5-bisphosphate + Pi in the nucleus. Phosphatidylinositol-3,4,5-trisphosphate 3-phosphohydrolase (EC 3.1.3.67), encoded by PTEN.
- ATP + phosphatidylinositol-4,5-bisphosphate => ADP + H+ + phosphatidylinositol-3,4,5-trisphosphate in the nucleus. ATP:1-phosphatidyl-1D-myo-inositol-4,5-bisphosphate 3-phosphotransferase, encoded by PIK3CB or PIK3CG or PIK3CA or PIK3CD.
- H2O + phosphatidylinositol-3,4,5-trisphosphate => 1-phosphatidyl-1D-myo-inositol-3,4-bisphosphate + Pi in the nucleus. 1-phosphatidyl-1D-myo-inositol-3,4,5-trisphosphate 5-phosphohydrolase, encoded by INPPL1 or INPP5D.
- 1-phosphatidyl-1D-myo-inositol-3,4-bisphosphate + H2O => 1-phosphatidyl-1D-myo-inositol-4-phosphate + Pi in the nucleus. 1-Phosphatidyl-1D-myo-inositol 3,4-bisphosphate 3-phosphohydrolase, encoded by MTM1.
- 1-phosphatidyl-1D-myo-inositol-4-phosphate + ATP => 1-phosphatidyl-1D-myo-inositol-3,4-bisphosphate + ADP + H+ in the nucleus. ATP:1-phosphatidyl-1D-myo-inositol-4-phosphate 3-phosphotransferase, encoded by (PIK3C2A and PIK3C2B) or PIK3C2G.
- 1-phosphatidyl-1D-myo-inositol-3,4-bisphosphate + H2O => 1-phosphatidyl-1D-myo-inositol-3-phosphate + Pi in the nucleus. 1-phosphatidyl-1D-myo-inositol-3,4-bisphosphate 4-phosphohydrolase, encoded by INPP4A or INPP4B.
- 1-phosphatidyl-1D-myo-inositol-3-phosphate + H2O => PI pool + Pi in the nucleus. 1-Phosphatidyl-1D-myo-inositol 3-phosphate 3-phosphohydrolase, encoded by MTM1.
- ATP + PI pool => 1-phosphatidyl-1D-myo-inositol-3-phosphate + ADP + H+ in the nucleus. ATP:1-phosphatidyl-1D-myo-inositol 3-phosphotransferase, encoded by PIK3C3.
- 1-phosphatidyl-1D-myo-inositol-3-phosphate + ATP => 1-phosphatidyl-1D-myo-inositol-3,4-bisphosphate + ADP + H+ in the nucleus. MAR08814, encoded by PIP5K1B or PIP5K1A or PIP5KL1 or PIP5K1C.
- 1-phosphatidyl-1D-myo-inositol-3,4-bisphosphate + ATP => ADP + H+ + phosphatidylinositol-3,4,5-trisphosphate in the nucleus. MAR08811, encoded by PIP5K1B or PIP5K1A or PIP5KL1 or PIP5K1C.
- ATP + PI pool => 1-phosphatidyl-1D-myo-inositol-4-phosphate + ADP + H+ in the nucleus. ATP:1-Phosphatidyl-1D-myo-inositol 4-phosphotransferase, encoded by PI4K2B or PI4KB or PI4K2A or PI4KA.
- 1-phosphatidyl-1D-myo-inositol-4-phosphate + H2O => PI pool + Pi in the nucleus. ATP:1-Phosphatidyl-1D-myo-inositol 4-phosphotransferase, no gene assigned.
- ATP + PI pool => 1-phosphatidyl-1D-myo-inositol-5-phosphate + ADP + H+ in the nucleus. MAR08831, encoded by PIP5K1B or PIP5K1A or PIP5KL1 or PIP5K1C.
- 1-phosphatidyl-1D-myo-inositol-5-phosphate + ATP => ADP + H+ + phosphatidylinositol-4,5-bisphosphate in the nucleus. ATP:1-phosphatidyl-1D-myo-inositol-5-phosphate 4-phosphotransferase, encoded by PIP4K2A or PIP4K2C or PIP4K2B.
- H2O + phosphatidylinositol-4,5-bisphosphate => 1-phosphatidyl-1D-myo-inositol-4-phosphate + Pi in the nucleus. Phosphatidyl-myo-inositol-4,5-bisphosphate 4-phosphohydrolase, encoded by SYNJ2 or OCRL or INPP5E or SYNJ1 or INPP5B.
- 1-phosphatidyl-1D-myo-inositol-4-phosphate + ATP => ADP + H+ + phosphatidylinositol-4,5-bisphosphate in the nucleus. ATP:1-phosphatidyl-1D-myo-inositol-4-phosphate 5-phosphotransferase, encoded by PIP5K1B or PIP5K1A or PIP5KL1 or PIP5K1C.
- H2O + phosphatidylinositol-4,5-bisphosphate => D-myo-inositol-1,4,5-trisphosphate + H+ + 1,2-diacylglycerol-LD-PI pool in the nucleus. 1-Phosphatidyl-1D-myo-inositol-4,5-bisphosphate inositoltrisphosphohydrolase (EC 3.1.4.11), encoded by PLCB4 or PLCD4 or PLCG1 or PLCE1 or PLCZ1 or PLCB3 or PLCD3 or PLCB1 or PLCD1 or PLCG2.
- 1-phosphatidyl-1D-myo-inositol-4-phosphate + H2O => 1D-myo-inositol-1,4-bisphosphate + H+ + 1,2-diacylglycerol-LD-PI pool in the nucleus. MAR08823 (EC 3.1.4.11), encoded by PLCB1.
- H2O + PI pool => H+ + inositol-1-phosphate + 1,2-diacylglycerol-LD-PI pool in the nucleus. MAR08833 (EC 3.1.4.11), encoded by PLCB1.

Genes: PLCB4, PLCH1, PLCD4, PLCL1, PLCG1, PLCE1, PLCZ1, PLCH2, PLCB3, PLCL2, PLCD3, PLCB1, PLCD1, PLCG2, PLCXD2, ISYNA1, MIOX, BPNT2, IMPA2, PIK3C3, MTMR12, MTM1, PIKFYVE, MTMR7, PHPT1, MTMR1, MTMR2, MTMR8, TNS2, NT5DC3, FIG4, PLPPR5, NT5C, SGPP1, CTDSPL2, PTPRQ, MTMR6, DUSP11, PTPDC1, PLPP7, SGPP2, MTMR14, INPPL1, PMPCA, INPP5F, ASB12, NT5M, PLPP6, SACM1L, MDP1, PI4K2B, PI4KB, PI4K2A, PI4KA, PIK3C2A, PIK3C2B, PIK3C2G, PIK3R5, INPP4A, INPP4B, TPTE2, PTEN, PIP5K1B, PIP5K1A, PIP5KL1, PIP5K1C, SYNJ2, OCRL, INPP5E, SYNJ1, INPP5B, PIP4P2, PIP4P1, PIP4K2A, PIP4K2C, PIP4K2B, PIK3CA, PIK3R1, PIK3CB, PIK3R2, PIK3CG, PIK3R3, PIK3CD, PIK3R6, INPP5A, INPP5K, INPP5J, INPP1, ITPKC, ITPKA, ITPKB, MINPP1, INPP5D, ITPK1, IPMK, IPPK, IP6K2, PPIP5K2, IP6K3, PPIP5K1, IP6K1, NUDT4, NUDT10, NUDT3

Subsystem: Inositol phosphate metabolism